AGORA2 Mycobacterium abscessus 4S 0726 RA: CoA synthesis
Organism: Mycobacterium abscessus 4S 0726 RA
11 reactions and 10 genes.
Reactions are grouped by the subsystem they have in other AGORA2 strains.

1. acyl-carrier protein synthase, EC 2.7.8.7
   apoprotein + CoA => acyl carrier protein + H+ + adenosine 3,5-bismonophosphate(4-)  (cytoplasm)
   Genes: HJ85_RS16550

2. 3-methyl-2-oxobutanoate hydroxymethyltransferase, EC 2.1.2.11
   3-methyl-2-oxobutanoate + H2O + 5,10-Methylenetetrahydrofolate => 2-Dehydropantoate + 5,6,7,8-Tetrahydrofolate  (cytoplasm)
   Genes: 1001726.3.1631.peg

3. 2-dehydropantoate 2-reductase, EC 1.1.1.169
   2-Dehydropantoate + H+ + NADPH => NADP+ + (R)-Pantoate  (cytoplasm)
   Genes: 1001726.3.2540.peg

4. pantothenate synthase, EC 6.3.2.1
   beta-alanine + ATP + (R)-Pantoate => AMP + H+ + (R)-Pantothenate + Diphosphate  (cytoplasm)
   Genes: 1001726.3.381.peg

5. Pantothenate Kinase, EC 2.7.1.33
   ATP + (R)-Pantothenate => D-4-Phosphopantothenate + ADP + H+  (cytoplasm)
   Genes: 1001726.3.1055_7.peg or 1001726.3.383_9.peg

6. Phosphopantothenate-Cysteine Ligase, EC 6.3.2.-, 6.3.2.5
   D-4-Phosphopantothenate + ATP + L-cysteine => N-((R)-4-Phosphopantothenoyl)-L-cysteine + AMP + H+ + Diphosphate  (cytoplasm)
   Genes: HJ85_RS11110

7. Phosphopantothenoylcysteine Decarboxylase, EC 4.1.1.36
   N-((R)-4-Phosphopantothenoyl)-L-cysteine + H+ => CO2 + Pantetheine 4-phosphate  (cytoplasm)
   Genes: 1001726.3.2453.peg

8. Phosphopantetheine Adenylyltransferase (Ec 2.7.7.3)
   ATP + H+ + Pantetheine 4-phosphate => Dephospho-CoA + Diphosphate  (cytoplasm)
   Genes: 1001726.3.2905_15.peg

9. Dephospho Coenzyme A Kinase, EC 2.7.1.24
   ATP + Dephospho-CoA => ADP + CoA + H+  (cytoplasm)
   Genes: 1001726.3.1940_12.peg

10. ATP:Pantothenate 4-Phosphotransferase, EC 2.7.1.33
   ATP + pantetheine <=> ADP + H+ + Pantetheine 4-phosphate  (cytoplasm)
   Genes: 1001726.3.1055_7.peg or 1001726.3.383_9.peg

11. (R)-4-Phosphopantothenate:L-Cysteine Ligase Ec:6.3.2.5
   D-4-Phosphopantothenate + CTP + L-cysteine => N-((R)-4-Phosphopantothenoyl)-L-cysteine + CMP + H+ + Diphosphate  (cytoplasm)
   Genes: 1001726.3.2453.peg

Genes: HJ85_RS16550, 1001726.3.1940_12.peg, 1001726.3.2540.peg, 1001726.3.1631.peg, 1001726.3.381.peg, 1001726.3.1055_7.peg, 1001726.3.383_9.peg, 1001726.3.2453.peg, HJ85_RS11110, 1001726.3.2905_15.peg